One subsystem of SRR9275439.asm1 (Gibbons-Lab/2021_microbiome_course_data), a genome-scale metabolic model of an organism or community that the file does not name: 7 reactions and 8 genes.
The model file names no subsystems; reactions are grouped by the subsystem or pathway that their identifiers have in BiGG, VMH, KEGG or MetaCyc, so a group may be only a fragment of its pathway.

- 3-Hydroxypropanal + H+ + NADH ⇌ 1,3-Propanediol + NAD+ in the cytosol. 1,3-propanediol dehydrogenase (EC 1.1.1.202), encoded by k141_66_29. Rhea 23188, 23189; KEGG R03119; MetaNetX MNXR94691.
- Butanoyl-CoA ⇌ Isobutyryl-CoA in the cytosol. Isobutyryl-CoA mutase (EC 5.4.99.13), encoded by k141_110_48. Rhea 13141, 13142; KEGG R01181; MetaNetX MNXR100777.
- Myo-Inositol + NAD+ → 2-Inosose + H+ + NADH in the cytosol. Inositol 2-dehydrogenase (EC 1.1.1.18), encoded by k141_101_243. Rhea 16949, 16950; KEGG R01183; MetaNetX MNXR100842.
- Acetoacetate + Succinyl-CoA ⇌ Acetoacetyl-CoA + Succinate in the cytosol. 3-oxoacid CoA-transferase (Succinyl-CoA: acetoacetate) (EC 2.8.3.5), encoded by k141_10_57. Rhea 25480, 25481; KEGG R00410; MetaNetX MNXR102148.
- 2 H+ [periplasm] + Menaquinone 8 [cytosol] + Succinate [cytosol] → Fumarate [cytosol] + 2 H+ [cytosol] + Menaquinol 8 [cytosol]. Fumarate reductase / succinate dehydrogenase (irreversible) (periplasmic, membrane potential dissipating), encoded by k141_111_59 and k141_111_60 and k141_111_61. MetaNetX MNXR99638.
- ATP + Phosphate + Pyruvate → AMP + H+ + Phosphoenolpyruvate + Diphosphate in the cytosol. Pyruvate,phosphate dikinase. (EC 2.7.9.1), encoded by k141_16_34. Rhea 10756, 10757; KEGG R00206; MetaNetX MNXR103107.
- Vinylacetyl-CoA ⇌ Crotonoyl-CoA in the cytosol. Vinylacetyl-CoA Delta-isomerase (EC 5.3.3.3), no gene assigned. Rhea 10572, 10573; KEGG R03031; MetaNetX MNXR105181.

Subsystem: Central Metabolism